De Novo Triacylglycerol Biosynthesis TG(22:0/20:0/13:0) (SMP0026500, PW027375)

Organism: Homo sapiens
Category: Metabolic

Summary:
A triglyceride (TG, triacylglycerol, TAG, or triacylglyceride) is an ester derived from glycerol and three fatty acids. Triglycerides are the main constituents of body fat in humans and other animals, as well as vegetable fat. They are also present in the blood to enable the bidirectional transference of adipose fat and blood glucose from the liver, and are a major component of human skin oils. (Wikipedia) De novo biosynthesis of triglycerides is also known as the phosphatidic acid pathway, and it is mainly associated with the liver and adipose tissue. All membrane-localized enzymes are coloured dark green in the image. First, dihydroxyacetone phosphate (or glycerone phosphate) from glycolysis is used by the cytosolic enzyme glycerol-3-phosphate dehydrogenase [NAD(+)] to synthesize sn-glycerol 3-phosphate. Second, the mitochondrial outer membrane enzyme glycerol-3-phosphate acyltransferase esterifies an acyl-group to the sn-1 position of sn-glycerol 3-phosphate to form 1-acyl-sn-glycerol 3-phosphate (lysophosphatidic acid or LPA). The next three steps are localized to the endoplasmic reticulum membrane. The enzyme 1-acyl-sn-glycerol-3-phosphate acyltransferase converts LPA into phosphatidic acid (1,2-diacyl-sn-glycerol 3-phosphate) by esterifying an acyl-group to the sn-2 position of the glycerol backbone. Next, magnesium-dependent phosphatidate phosphatase catalyzes the conversion of phosphatidic acid into diacylglycerol. Last, the enzyme diacylglycerol O-acyltransferase synthesizes triacylglycerol from diacylglycerol and a fatty acyl-CoA.

Steps:
1. NADH + Dihydroxyacetone phosphate + Hydrogen Ion => NAD + Glycerol 3-phosphate; catalyst: Glycerol-3-phosphate dehydrogenase [NAD(+)], cytoplasmic (GPD1)
2. Docosanoyl-CoA + Glycerol 3-phosphate => Coenzyme A + LPA(22:0/0:0); catalyst: Glycerol-3-phosphate acyltransferase 1, mitochondrial (GPAM)
3. Eicosanoyl-CoA + LPA(22:0/0:0) => Coenzyme A + PA(22:0/20:0); catalyst: 1-acyl-sn-glycerol-3-phosphate acyltransferase alpha (AGPAT1)
4. Water + PA(22:0/20:0) => DG(22:0/20:0/0:0) + Phosphate; catalyst: Phosphatidate phosphatase LPIN1 (LPIN1)
5. DG(22:0/20:0/0:0) + Tridecanoyl-CoA => Coenzyme A + TG(22:0/20:0/13:0); catalyst: Diacylglycerol O-acyltransferase 1 (DGAT1)

Linked pathways:
Glycolysis via Dihydroxyacetone phosphate

Proteins:
Glycerol-3-phosphate acyltransferase 1, mitochondrial (GPAM, Q9HCL2); Glycerol-3-phosphate dehydrogenase [NAD(+)], cytoplasmic (GPD1, P21695); 1-acyl-sn-glycerol-3-phosphate acyltransferase alpha (AGPAT1, Q99943); Diacylglycerol O-acyltransferase 1 (DGAT1, O75907); Phosphatidate phosphatase LPIN1 (LPIN1, Q14693)

Metabolites:
Coenzyme A; DG(22:0/20:0/0:0); Dihydroxyacetone phosphate; Docosanoyl-CoA; Eicosanoyl-CoA; Glycerol 3-phosphate; Hydrogen Ion; LPA(22:0/0:0); NAD; NADH; PA(22:0/20:0); Phosphate; TG(22:0/20:0/13:0); Tridecanoyl-CoA; Water

References:
PMID 18238778, PMID 21873652, PMID 16214399, PMID 8944226, PMID 24549054, PMID 7772607, PMID 14702039, PMID 17974005